EMBL GEMs Polyangium brachysporum DSM 7029: Pyruvate metabolism
Organism: Polyangium brachysporum DSM 7029
12 reactions and 17 genes.
The model file names no subsystems; reactions are grouped by the subsystem or pathway that their identifiers have in BiGG, VMH, KEGG or MetaCyc, so a group may be only a fragment of its pathway.

1. Acetate kinase (ACKr), EC 2.7.2.15
   Acetate + ATP ⇌ Acetyl phosphate + ADP  (cytosol)
   Genes: WP_047194978.1

2. Phosphotransacetylase (PTAr), EC 2.3.1.8
   Acetyl-CoA + Phosphate ⇌ Acetyl phosphate + CoA  (cytosol)
   Genes: WP_047194979.1

3. Acetyl-CoA synthetase (ACS), EC 6.2.1.1
   Acetate + ATP + CoA → Acetyl-CoA + AMP + Diphosphate  (cytosol)
   Genes: WP_047194270.1 or WP_047196684.1

4. Succinyl-CoA:acetate CoA transferase (SUCOAACTr), EC 2.8.3.18
   Acetate + Succinyl-CoA ⇌ Acetyl-CoA + Succinate  (cytosol)
   Genes: WP_047195641.1

5. Aldose reductase (acetol) (ALR3)
   Acetol + H+ + NADPH → (S)-Propane-1,2-diol + NADP+  (cytosol)

6. D-Lactaldehyde NAD+ oxidoreductase (glutathione-formylating) (LALDO)
   Reduced glutathione + D-Lactaldehyde + NAD+ ⇌ H+ + (R)-S-Lactoylglutathione + NADH  (cytosol)
   Genes: WP_047194995.1 or WP_047195651.1 or WP_047196562.1

7. D-lactate dehydrogenase (LDH_D), EC 1.1.1.28
   D-Lactate + NAD+ ⇌ H+ + NADH + Pyruvate  (cytosol)
   Genes: WP_047196881.1 or WP_083438005.1

8. Pyruvate flavodoxin oxidoreductase (PFOR), EC 1.2.7.-, 1.2.7.1
   CoA + H+ + Pyruvate + Flavodoxin (oxidized) - obsolete → Acetyl-CoA + CO2 + Flavodoxin (reduced) - obsolete  (cytosol)
   Genes: (WP_047193012.1 and WP_047195127.1) or (WP_047193012.1 and WP_047196291.1)

9. Pyruvate Oxidase (2) (POX2)
   H+ + H2O + 1.5 O2 + Phosphate + Pyruvate → Acetyl phosphate + CO2 + 2 Hydrogen peroxide  (cytosol)
   Genes: WP_047195509.1

10. Oxaloacetate decarboxylase (OAADC), EC 4.1.1.3
   H+ + Oxaloacetate → CO2 + Pyruvate  (cytosol)
   Genes: WP_047194074.1

11. Alcohol dehydrogenase  reverse rxn  acetaldehyde   ethanol (ALCD2ir), EC 1.1.1.71
   Acetaldehyde + H+ + NADH → Ethanol + NAD+  (cytosol)
   Genes: WP_047194966.1 or WP_047195133.1

12. Alcohol dehydrogenase (ethanol) (ALCD2x), EC 1.1.1.71
   Ethanol + NAD+ ⇌ Acetaldehyde + H+ + NADH  (cytosol)
   Genes: WP_047194966.1 or WP_047194995.1 or WP_047195133.1 or WP_047195651.1